One subsystem of AGORA 1.03 Brevundimonas bacteroides DSM 4726, a genome-scale metabolic model of Brevundimonas bacteroides DSM 4726: 21 reactions and 27 genes.

- L-aspartate(1-) + ATP → 4-Phospho-L-aspartate + ADP in the cytosol. aspartate kinase, irreversible, encoded by g.240103.CDS.2726 or (g.240103.CDS.546 or g.240103.CDS.2024).
- L-Aspartate 4-semialdehyde + NADP+ + phosphate ⇌ 4-Phospho-L-aspartate + H+ + NADPH in the cytosol. aspartate-semialdehyde dehydrogenase (EC 1.2.1.11), encoded by g.240103.CDS.669 or g.240103.CDS.669.
- Choline + NAD+ → betaine aldehyde + H+ + NADH in the cytosol. choline dehydrogenase (EC 1.1.1, 1.1.1.1), encoded by g.240103.CDS.563 or g.240103.CDS.2470.
- Hydrogen sulfide + L-serine → L-cysteine + H2O in the cytosol. L-Serine hydro-lyase (adding homocysteine), encoded by g.240103.CDS.183.
- L-serine + 5,6,7,8-Tetrahydrofolate ⇌ Glycine + H2O + 5,10-Methylenetetrahydrofolate in the cytosol. Glycine Hydroxymethyltransferase, Reversible (EC 2.1.2.1), encoded by g.240103.CDS.1696.
- Glycine + H+ + Succinyl-CoA → 5-Amino-4-oxopentanoate + CO2 + CoA in the cytosol. 5-aminolevulinate synthase, encoded by g.240103.CDS.739 or g.240103.CDS.1864.
- Glycine + H+ + Lipoylprotein → S-Aminomethyldihydrolipoylprotein + CO2 in the cytosol. glycine-cleavage complex (EC 1.4.4.2), encoded by g.240103.CDS.1349 or g.240103.CDS.1029.
- S-Aminomethyldihydrolipoylprotein + 5,6,7,8-Tetrahydrofolate → Dihydrolipolprotein + 5,10-Methylenetetrahydrofolate + Ammonium in the cytosol. glycine cleavage complex (EC 2.1.2.10), encoded by (g.240103.CDS.1231 and g.240103.CDS.1431) or g.240103.CDS.1301.
- Dihydrolipolprotein + NAD+ → H+ + Lipoylprotein + NADH in the cytosol. glycine-cleavage complex (EC 1.8.1.4), encoded by (unknown gene and g.240103.CDS.1231) or (g.240103.CDS.1231 and g.240103.CDS.1349 and g.240103.CDS.1029).
- Acetyl-CoA + Glycine ⇌ L-2-amino-3-oxobutanoic acid + CoA in the cytosol. glycine C-acetyltransferase (EC 2.3.1.29, 2.3.1.37), encoded by g.240103.CDS.2497.
- L-threonine ⇌ acetaldehyde + Glycine in the cytosol. Threonine Aldolase, encoded by g.240103.CDS.92.
- H+ + 3-hydroxypyruvate + NADH ⇌ D-glycerate + NAD+ in the cytosol. glycerate dehydrogenase, encoded by g.240103.CDS.1400 or g.240103.CDS.1400 or g.240103.CDS.1400.
- H+ + 3-hydroxypyruvate + NADPH ⇌ D-glycerate + NADP+ in the cytosol. Glycerate dehydrogenase (NADP), encoded by g.240103.CDS.1400 or g.240103.CDS.1400.
- L-homoserine + NAD+ ⇌ L-Aspartate 4-semialdehyde + H+ + NADH in the cytosol. homoserine dehydrogenase (NADH), encoded by g.240103.CDS.1067 or g.240103.CDS.1067.
- L-homoserine + NADP+ ⇌ L-Aspartate 4-semialdehyde + H+ + NADPH in the cytosol. homoserine dehydrogenase (NADPH) (EC 1.1.1.3), encoded by g.240103.CDS.1067 or g.240103.CDS.1067.
- ATP + L-homoserine → ADP + H+ + O-phosphonato-L-homoserine(2-) in the cytosol. homoserine kinase (EC 2.7.1.39), encoded by g.240103.CDS.1135.
- H2O + O-phosphonato-L-homoserine(2-) → phosphate + L-threonine in the cytosol. Threonine Synthase (EC 4.2.3.1), encoded by g.240103.CDS.1416.
- NAD+ + L-threonine → L-2-amino-3-oxobutanoic acid + H+ + NADH in the cytosol. L-threonine dehydrogenase (EC 1.1.1.103), encoded by g.240103.CDS.2506 or g.240103.CDS.2506.
- L-threonine → 2-Oxobutanoate + Ammonium in the cytosol. L-Threonine Deaminase (EC 4.3.1.19), encoded by g.240103.CDS.2471 or g.240103.CDS.2359.
- 3-Phospho-D-glycerate + NAD+ ⇌ 3-phosphonatooxypyruvate(3-) + H+ + NADH in the cytosol. 3-Phospho-D-glycerateNAD+ 2-oxidoreductase, encoded by g.240103.CDS.3026 or g.240103.CDS.1012.
- 3-phosphonatooxypyruvate(3-) + L-glutamate(1-) → 2-Oxoglutarate + O-Phospho-L-serine in the cytosol. Phosphoserine Transaminase (EC 2.6.1.52), encoded by g.240103.CDS.1483.

Subsystem: Glycine, serine, alanine, and threonine metabolism